One subsystem of Path2Models BMID000000140409, a genome-scale metabolic model of Shewanella oneidensis (strain MR-1): 8 reactions and 2 genes.
The model assigns no subsystems; reactions are grouped by the KEGG pathway of their KEGG reaction, so a group may be only a fragment of its pathway. Arrows are two-way because the pipeline did not curate directions.

- androstenedione + an oxidized electron acceptor <=> AH2 + androsta-1,4-diene-3,17-dione in the intracellular. androstenedione:acceptor Delta1-oxidoreductase (EC 1.3.99.4), no gene assigned.
- H2O + 9alpha-hydroxyandrosta-1,4-diene-3,17-dione + NAD(+) <=> H(+) + NADH(2-) + androsta-1,4-diene-3,17-dione + dioxygen in the intracellular. androsta-1,4-diene-3,17-dione,NADH:oxygen oxidoreductase (9alpha-hydroxylating) (EC 1.14.13.142), encoded by MetaCyc_GK2N_5894_MONOMER.
- H2O + 3-oxocholest-4-en-26-ol + NAD(+) <=> H(+) + NADH(2-) + dioxygen + cholest-4-en-3-one in the intracellular. cholest-4-en-3-one,NADH:oxygen oxidoreductase (26-hydroxylating) (EC 1.14.13.141), no gene assigned.
- H(+) + NADH(2-) + 5-androstene-3,17-dione <=> dehydroepiandrosterone + NAD(+) in the intracellular. dehydroepiandrosterone:NAD+ oxidoreductase (EC 1.1.1.145, 1.1.1.51), encoded by MetaCyc_GK2N_6222_MONOMER.
- H(+) + H2O + 3,4-dihydroxy-9,10-secoandrosta-1,3,5(10)-triene-9,17-dione + flavin mononucleotide <=> FMNH2 + dioxygen + 3-hydroxy-9,10-secoandrosta-1,3,5(10)-triene-9,17-dione in the intracellular. 3-hydroxy-9,10-secoandrosta-1,3,5(10)-triene-9,17-dione,FMNH2:oxygen oxidoreductase (EC 1.14.14.12), no gene assigned.
- 3-hydroxy-9,10-secoandrosta-1,3,5(10)-triene-9,17-dione <=> 9alpha-hydroxyandrosta-1,4-diene-3,17-dione in the intracellular. R09885, no gene assigned.
- H(+) + 3-Hydroxy-5,9,17-trioxo-4,5:9,10-disecoandrosta-1(10),2-dien-4-oate <=> 3,4-dihydroxy-9,10-secoandrosta-1,3,5(10)-triene-9,17-dione + dioxygen in the intracellular. 3,4-Dihydroxy-9,10-secoandrosta-1,3,5(10)-triene-9,17-dione:oxygen 4,5-oxidoreductase (decyclizing) (EC 1.13.11.25), no gene assigned.
- H2O + 3-Hydroxy-5,9,17-trioxo-4,5:9,10-disecoandrosta-1(10),2-dien-4-oate <=> H(+) + 2-Hydroxy-cis-hex-2,4-dienoate + 9,17-dioxo-1,2,3,4,10,19-hexanorandrostan-5-oate in the intracellular. 4,5:9,10-diseco-3-hydroxy-5,9,17-trioxoandrosta-1(10),2-diene-4-oate hydrolase ( (2Z,4Z)-2-hydroxyhexa-2,4-dienoate-forming) (EC 3.7.1.17), no gene assigned.

Genes: MetaCyc_GK2N_5894_MONOMER, MetaCyc_GK2N_6222_MONOMER

Subsystem: Steroid degradation